Glycolysis / Gluconeogenesis in Apilactobacillus kunkeei
Subsystem of Lactobacillus kunkeei strain Fhon2 (Tjmoutinho/Lactobacillus), a genome-scale metabolic model of Apilactobacillus kunkeei. It holds 16 reactions and 19 genes.
The model file names no subsystems; reactions are grouped by the subsystem or pathway that their identifiers have in BiGG, VMH, KEGG or MetaCyc, so a group may be only a fragment of its pathway.

1. ITP:oxaloacetate carboxy-lyase (adding ITP; phosphoenolpyruvate-forming), EC 4.1.1.32
   Oxaloacetate + ITP ⇌ CO2 + Phosphoenolpyruvate + IDP  (cytosol)
   Genes: 148814_._7_._peg_._688

2. ATP:pyruvate 2-O-phosphotransferase, EC 2.7.1.40
   ATP + Pyruvate ⇌ ADP + Phosphoenolpyruvate + H+  (cytosol)
   Genes: 148814_._7_._peg_._757

3. 2-phospho-D-glycerate hydro-lyase (phosphoenolpyruvate-forming), EC 4.2.1.11
   2-Phospho-D-glycerate ⇌ H2O + Phosphoenolpyruvate  (cytosol)
   Genes: 148814_._7_._peg_._393

4. D-Glyceraldehyde-3-phosphate:NAD+ oxidoreductase(phosphorylating), EC 1.2.1.12, 1.2.1.59
   NAD + Phosphate + Glyceraldehyde3-phosphate ⇌ NADH + H+ + 1,3-Bisphospho-D-glycerate  (cytosol)
   Genes: 148814_._7_._peg_._390

5. ATP:3-phospho-D-glycerate 1-phosphotransferase, EC 2.7.2.3
   ATP + 3-Phosphoglycerate ⇌ ADP + 1,3-Bisphospho-D-glycerate  (cytosol)
   Genes: 148814_._7_._peg_._391

6. GTP:oxaloacetate carboxy-lyase (adding GTP;phosphoenolpyruvate-forming), EC 4.1.1.32
   Oxaloacetate + GTP → CO2 + GDP + Phosphoenolpyruvate  (cytosol)
   Genes: 148814_._7_._peg_._688

7. (S)-Lactate:NAD+ oxidoreductase, EC 1.1.1.27
   NAD + L-Lactate ⇌ NADH + Pyruvate + H+  (cytosol)
   Genes: (148814_._7_._peg_._302 or 148814_._7_._peg_._573) or (148814_._7_._peg_._302 or 148814_._7_._peg_._573)

8. pyruvate:thiamin diphosphate acetaldehydetransferase (decarboxylating), EC 1.2.4.1, 2.2.1.6, 4.1.1.1
   Pyruvate + TPP + H+ → CO2 + 2-Hydroxyethyl-ThPP  (cytosol)
   Genes: 148814_._7_._peg_._98 or 148814_._7_._peg_._1315 or 148814_._7_._peg_._98

9. rxn00544, EC 4.1.1.1
   TPP + Acetaldehyde ⇌ 2-Hydroxyethyl-ThPP  (cytosol)
   Genes: 148814_._7_._peg_._98 or 148814_._7_._peg_._98

10. D-glyceraldehyde-3-phosphate aldose-ketose-isomerase, EC 5.3.1.1
   Glyceraldehyde3-phosphate ⇌ Glycerone-phosphate  (cytosol)
   Genes: 148814_._7_._peg_._392

11. ATP:beta-D-glucose 6-phosphotransferase, EC 2.7.1.1, 2.7.1.2
   ATP + beta-D-Glucose ⇌ ADP + H+ + beta-D-Glucose 6-phosphate  (cytosol)
   Genes: 148814_._7_._peg_._710

12. beta-D-Glucose 6-phosphate ketol-isomerase, EC 5.3.1.9
   beta-D-Glucose 6-phosphate ⇌ D-fructose-6-phosphate  (cytosol)
   Genes: 148814_._7_._peg_._122

13. alpha-D-Glucose 6-phosphate ketol-isomerase, EC 5.1.3.15, 5.3.1.9
   D-glucose-6-phosphate ⇌ beta-D-Glucose 6-phosphate  (cytosol)
   Genes: 148814_._7_._peg_._122

14. 2-Phospho-D-glycerate 2,3-phosphomutase, EC 5.4.2.1, 5.4.2.11, 5.4.2.12
   2-Phospho-D-glycerate ⇌ 3-Phosphoglycerate  (cytosol)
   Genes: 148814_._7_._peg_._260 or 148814_._7_._peg_._328

15. Ethanol:NAD+ oxidoreductase, EC 1.1.1.1, 1.1.1.71
   NAD + Ethanol ⇌ NADH + H+ + Acetaldehyde  (cytosol)
   Genes: (148814_._7_._peg_._1089 or 148814_._7_._peg_._130 or 148814_._7_._peg_._1387) or (148814_._7_._peg_._1089 or 148814_._7_._peg_._130 or 148814_._7_._peg_._1387)

16. alpha-D-Glucose 1-phosphate 1,6-phosphomutase, EC 5.4.2.2, 5.4.2.5
   Glucose-1-phosphate ⇌ D-glucose-6-phosphate  (cytosol)
   Genes: 148814_._7_._peg_._1220 or 148814_._7_._peg_._63

Genes: 148814_._7_._peg_._688, 148814_._7_._peg_._98, 148814_._7_._peg_._757, 148814_._7_._peg_._390, 148814_._7_._peg_._122, 148814_._7_._peg_._302, 148814_._7_._peg_._573, 148814_._7_._peg_._392, 148814_._7_._peg_._710, 148814_._7_._peg_._391, 148814_._7_._peg_._260, 148814_._7_._peg_._328, 148814_._7_._peg_._1089, 148814_._7_._peg_._130, 148814_._7_._peg_._1387, 148814_._7_._peg_._1315, 148814_._7_._peg_._393, 148814_._7_._peg_._1220, 148814_._7_._peg_._63